ecoli_k12 (kshitijtandon/fisabio-gapseq-workshop): L-lyxose degradation
Organism: an organism or community that the file does not name
4 reactions and 6 genes.

reaction | equation | compartment | EC | gene rule | PMID
rxn01389_c0: ATP:L-xylulose 5-phosphotransferase | ATP + L-Lyxulose -> H+ + ADP + L-Xylulose 5-phosphate | cytosol | 2.7.1.53 | NP_418037.1 | -
rxn02321_c0: L-ribulose-5-phosphate 3-epimerase | L-ribulose-5-phosphate <-> L-Xylulose 5-phosphate | cytosol | 5.1.3.22 | NP_418039.2 or NP_418618.1 | -
rxn04082_c0: L-ribulose-5-phosphate 4-epimerase | L-ribulose-5-phosphate <-> D-Xylulose5-phosphate | cytosol | 5.1.3.4 | NP_414603.1 or NP_418040.1 or NP_418619.1 | -
rxn04930_c0: ATP:3-dehydro-L-gulonate 6-phosphotransferase | ATP + 3-Dehydro-L-gulonate -> H+ + ADP + 3-keto-L-gulonate-6-phosphate | cytosol | 2.7.1.53 | NP_418037.1 | -

Genes: NP_418037.1, NP_418039.2, NP_418618.1, NP_414603.1, NP_418040.1, NP_418619.1